Histidine metabolism in Leuconostoc mesenteroides subsp. cremoris ATCC 19254
Subsystem of AGORA 1.03 Leuconostoc mesenteroides subsp. cremoris ATCC 19254, a genome-scale metabolic model of Leuconostoc mesenteroides subsp. cremoris ATCC 19254. It holds 12 reactions and 11 genes.

- ATP + 5-Phospho-alpha-D-ribose 1-diphosphate -> Diphosphate + 1-(5-Phosphoribosyl)-ATP in the cytosol. ATP phosphoribosyltransferase (EC 2.4.2.17), encoded by 586220.3.peg.377.
- H2O + 1-(5-Phosphoribosyl)-ATP -> H+ + Diphosphate + 1-(5-Phosphoribosyl)-AMP in the cytosol. phosphoribosyl-ATP pyrophosphatase (EC 3.6.1.31), encoded by 586220.3.peg.370 and 586220.3.peg.371.
- H2O + 1-(5-Phosphoribosyl)-AMP -> 1-(5-Phosphoribosyl)-5-[(5-phosphoribosylamino)methylideneamino]imidazole-4-carboxamide in the cytosol. phosphoribosyl-AMP cyclohydrolase (EC 3.5.4.19), encoded by 586220.3.peg.370 and 586220.3.peg.371.
- 1-(5-Phosphoribosyl)-5-[(5-phosphoribosylamino)methylideneamino]imidazole-4-carboxamide <-> 5-[(5-phospho-1-deoxyribulos-1-ylamino)methylideneamino]-1-(5-phosphoribosyl)imidazole-4-carboxamide in the cytosol. 1-(5-phosphoribosyl)-5-[(5-phosphoribosylamino)methylideneamino)imidazole-4-carboxamide isomerase (EC 5.3.1.16), encoded by 586220.3.peg.373.
- L-glutamine + 5-[(5-phospho-1-deoxyribulos-1-ylamino)methylideneamino]-1-(5-phosphoribosyl)imidazole-4-carboxamide -> 5-Amino-1-(5-Phospho-D-ribosyl)imidazole-4-carboxamide + D-erythro-1-(Imidazol-4-yl)glycerol 3-phosphate + L-glutamate(1-) + H+ in the cytosol. Imidazole-glycerol-3-phosphate synthase (EC 2.4.2.-, 4.1.3.-, 4.3.2.), encoded by 586220.3.peg.1049 or 586220.3.peg.374.
- D-erythro-1-(Imidazol-4-yl)glycerol 3-phosphate -> H2O + 3-(Imidazol-4-yl)-2-oxopropyl phosphate in the cytosol. imidazoleglycerol-phosphate dehydratase (EC 4.2.1.19), encoded by 586220.3.peg.375.
- 2-Oxoglutarate + L-Histidinol phosphate <-> L-glutamate(1-) + 3-(Imidazol-4-yl)-2-oxopropyl phosphate in the cytosol. Histidinol-phosphate aminotransferase (EC 2.6.1.9), encoded by 586220.3.peg.369.
- H2O + L-Histidinol phosphate -> L-Histidinol + phosphate in the cytosol. histidinol-phosphatase (EC 3.1.3.15), encoded by 586220.3.peg.398.
- H2O + L-Histidinol + 2 NAD+ -> 3 H+ + L-histidine + 2 NADH in the cytosol. histidinol dehydrogenase (EC 1.1.1.23), encoded by 586220.3.peg.376.
- L-Histidinol + NAD+ <-> H+ + L-Histidinal + NADH in the cytosol. L-histidinol:NAD+ oxidoreductase, encoded by 586220.3.peg.376.
- H2O + L-Histidinal + NAD+ -> 2 H+ + L-histidine + NADH in the cytosol. L-histidinal:NAD+ oxidoreductase, encoded by 586220.3.peg.376.
- H2O + Indole-3-acetamide -> indole-3-acetate + Ammonium in the cytosol. iad[c] amidohydrolase, encoded by 586220.3.peg.1574.